Model Exported from COBRA Toolbox (duartetorreserick/Genome-scale_metabolic_reconstruction): NADPH repair (prokaryotes)
Organism: an organism or community that the file does not name
4 reactions and 2 genes.
The model file names no subsystems; reactions are grouped by the subsystem or pathway that their identifiers have in BiGG, VMH, KEGG or MetaCyc, so a group may be only a fragment of its pathway.

- H2O + NADPH => (S)-NADPHX in the cytosol. RXN-20457, no gene assigned.
- ADP + (S)-NADPHX <=> H+ + phosphate + AMP + NADPH in the cytosol. (6S)-6beta-hydroxy-1,4,5,6-tetrahydronicotinamide-adenine-dinucleotide-phosphate hydro-lyase (ADP-hydrolysing; NADPH-forming) (EC 4.2.1.136), encoded by G_PHVUL.003G091700 [PHVUL.003G091700]. Rhea 32235; KEGG R10268.
- H2O + NADPH => (R)-NADPHX in the cytosol. RXN-20456, no gene assigned.
- (R)-NADPHX => (S)-NADPHX in the cytosol. (6R)-6beta-hydroxy-1,4,5,6-tetrahydronicotinamide-adenine-dinucleotide-phosphate 6-epimerase (EC 5.1.99.6), encoded by G_PHVUL.009G037700 [PHVUL.009G037700]. Rhea 32227; KEGG R10281.

Genes: G_PHVUL.003G091700, G_PHVUL.009G037700